One subsystem of AGORA2 Campylobacter coli LMG 9853, a genome-scale metabolic model of Campylobacter coli LMG 9853, version 2.01: 8 reactions and 9 genes.

- Sedoheptulose 1,7-bisphosphate <=> Dihydroxyacetone phosphate + D-Erythrose 4-phosphate in the cytosol. Sedoheptulose 1,7-bisphosphate D-glyceraldehyde-3-phosphate-lyase (EC 4.1.2.13), encoded by CCO81_RS01250.
- Glyceraldehyde 3-phosphate + Sedoheptulose 7-phosphate <=> D-Erythrose 4-phosphate + D-Fructose 6-phosphate in the cytosol. Transaldolase (EC 2.2.1.2), encoded by 887307.3.416_41.peg.
- D-Erythrose 4-phosphate + D-xylulose 5-phosphate(2-) <=> D-Fructose 6-phosphate + Glyceraldehyde 3-phosphate in the cytosol. Transketolase (EC 2.2.1.1), encoded by 887307.3.200_42.peg.
- proton + Thiamine diphosphate + D-xylulose 5-phosphate(2-) <=> alpha,beta-Dihydroxyethyl-ThDP + Glyceraldehyde 3-phosphate in the cytosol. D-xylulose-5-phosphate:thiamin diphosphate glycolaldehydetransferase, encoded by WP_002783198.1.
- alpha-D-Ribose 5-phosphate + D-xylulose 5-phosphate(2-) <=> Glyceraldehyde 3-phosphate + Sedoheptulose 7-phosphate in the cytosol. Transketolase (EC 2.2.1.1), encoded by 887307.3.200_42.peg.
- ATP + alpha-D-Ribose 5-phosphate <=> AMP + proton + 5-Phospho-alpha-D-ribose 1-diphosphate in the cytosol. Phosphoribosylpyrophosphate Synthetase (EC 2.7.6.1), encoded by FOC43_RS02890 [WP_002779602.1] or CCO81_RS01755.
- alpha-D-Ribose 5-phosphate <=> D-ribulose 5-phosphate(2-) in the cytosol. Ribose-5-Phosphate Isomerase (EC 5.3.1.6), encoded by 887307.3.1374_40.peg.
- D-ribulose 5-phosphate(2-) <=> D-xylulose 5-phosphate(2-) in the cytosol. Ribulose 5-Phosphate 3-Epimerase (EC 5.1.3.1), encoded by rpe [WP_002783571.1] or CCO81_RS03445.

Genes: CCO81_RS01250, FOC43_RS02890, CCO81_RS01755, rpe, CCO81_RS03445, 887307.3.1374_40.peg, 887307.3.416_41.peg, WP_002783198.1, 887307.3.200_42.peg

Subsystem: Pentose phosphate pathway